Drug metabolism - other enzymes in Gemella bergeri ATCC 700627
Subsystem of 1321820.5 (emmamglass/ProbioticsAndWomensHealth), a genome-scale metabolic model of Gemella bergeri ATCC 700627. It holds 8 reactions and 8 genes.
The model file names no subsystems; reactions are grouped by the subsystem or pathway that their identifiers have in BiGG, VMH, KEGG or MetaCyc, so a group may be only a fragment of its pathway.
Gene identifiers with a prefix, such as bhu:bhn_I1267, appear to be sequence matches in KEGG and can belong to other species.

reaction | equation | compartment | EC | gene rule | PMID
rxn11749_c: 5'-deoxy-5-fluorocytidine aminohydrolase | 5'-Deoxy-5-fluorocytidine + H2O + H+ <=> Doxifluridine + NH3 | cytosol | 3.5.4.5 | bhu:bhn_I1267 | -
rxn11760_c: ATP:5-fluorouridine 5'-phosphotransferase | 5-Fluorouridine + ATP <=> 5-Fluorouridine monophosphate + ADP + H+ | cytosol | 2.7.1.48 | got:AXE85_07950 | -
rxn11761_c: ATP:5-fluorodeoxyuridine 5'-phosphotransferase | Floxuridine + ATP <=> 5-Fluorodeoxyuridine monophosphate + ADP + H+ | cytosol | 2.7.1.21 | got:AXE85_04380 | -
rxn11766_c: 6-Methylthiopurine 5'-Monophosphate Ribonucleotide:Diphosphate Phospho-D-Ribosyltransferase | 6-Methylmercaptopurine + PRPP <=> 6-Methylthioinosine-5'-monophosphate + PPi + H+ | cytosol | 2.4.2.8 | got:AXE85_00670 | -
rxn11765_c: 6-Thioinosine 5'-Monophosphate:Diphosphate Phospho-D-Ribosyltransferase | Mercaptopurine + PRPP <=> 6-Thioinosine 5'-monophosphate + PPi + H+ | cytosol | 2.4.2.8 | got:AXE85_00670 | -
rxn11768_c: 6-thioinosine 5'-monophosphate:NAD+ oxidoreductase | 6-Thioinosine 5'-monophosphate + H2O + NAD <=> 6-Thioxanthine 5'-monophosphate + NADH + H+ | cytosol | 1.1.1.205 | metf:CFE53_00535 or got:AXE85_01775 | -
rxn11772_c: 6-Thioxanthine 5'-Monophosphate:L-Glutamine Amido-Ligase (Amp-Forming) | 6-Thioxanthine 5'-monophosphate + H2O + ATP + L-Glutamine <=> 6-Thioguanosine monophosphate + PPi + AMP + L-Glutamate + 3 H+ | cytosol | 6.3.5.2 | lsz:JCM16776_0247 or got:AXE85_01615 | -
rxn11773_c: 6-Thioguanosine Monophosphate:Diphosphate Phospho-D-Ribosyltransferase | Thioguanine + PRPP <=> PPi + H+ + 6-Thioguanosine monophosphate | cytosol | 2.4.2.8 | got:AXE85_00670 | -